bja00290 in an organism or community that the file does not name
Subsystem of USDA110_model (diCenzo-Lab/011_2023_Soybean_FBA), a genome-scale metabolic model of an organism or community that the file does not name. It holds 18 reactions and 29 genes.

1. (S)-2-Acetolactate methylmutase (ALMM), EC 1.1.1.86
   (S)-2-Acetolactate <=> 3-Hydroxy-3-methyl-2-oxobutanoic acid  (cytoplasm)
   Genes: bll6497

2. (R)-2,3-Dihydroxy-3-methylbutanoate:NADP+ oxidoreductase (isomerizing) (KARI_23dhmb), EC 1.1.1.86
   Nicotinamide adenine dinucleotide phosphate + (R)-2,3-Dihydroxy-3-methylbutanoate <=> H+ + Nicotinamide adenine dinucleotide phosphate - reduced + 3-Hydroxy-3-methyl-2-oxobutanoic acid  (cytoplasm)
   Genes: bll6497

3. (R)-2,3-Dihydroxy-3-methylpentanoate hydro-lyase (DHAD2), EC 4.2.1.9
   (R)-2,3-Dihydroxy-3-methylpentanoate => H2O + (S)-3-Methyl-2-oxopentanoate  (cytoplasm)
   Genes: bll0378 or bll3915 or bll4536 or bll4763 or bll6092 or blr2826

4. L-Isoleucine:2-oxoglutarate aminotransferase (BCTA), EC 2.6.1.42
   L-Glutamate + (S)-3-Methyl-2-oxopentanoate <=> 2-Oxoglutarate + L-Isoleucine  (cytoplasm)
   Genes: bll0229 or bll6278 or bll7459

5. L-Leucine:2-oxoglutarate aminotransferase (LEUTAi), EC 2.6.1.42
   2-Oxoglutarate + L-Leucine <=> L-Glutamate + 4-Methyl-2-oxopentanoate  (cytoplasm)
   Genes: bll0229 or bll6278 or bll7459

6. (R)-2,3-Dihydroxy-3-methylbutanoate hydro-lyase (DMHL), EC 4.2.1.9
   (R)-2,3-Dihydroxy-3-methylbutanoate => H2O + 3-Methyl-2-oxobutanoate  (cytoplasm)
   Genes: bll0378 or bll3915 or bll4536 or bll4763 or bll6092 or blr2826

7. 3-Isopropylmalate:NAD+ oxidoreductase (IPMDr), EC 1.1.1.85
   Nicotinamide adenine dinucleotide + 3-Carboxy-2-hydroxy-4-methylpentanoate => H+ + Nicotinamide adenine dinucleotide - reduced + 3-Carboxy-4-methyl-2-oxopentanoate  (cytoplasm)
   Genes: bll0414 or bll0504 or bll6321 or blr2741 or blr2781

8. 2-Oxo-4-methyl-3-carboxypentanoate decarboxylation (OMCDC), EC 1.1.1.85
   H+ + 3-Carboxy-4-methyl-2-oxopentanoate => CO2 + 4-Methyl-2-oxopentanoate  (cytoplasm)

9. 3-Isopropylmalate hydro-lyase (IPPMIa), EC 4.2.1.33
   3-Carboxy-2-hydroxy-4-methylpentanoate <=> H2O + 2-Isopropylmaleate  (cytoplasm)
   Genes: (bll0415 or blr0495) and (blr0488 or bll0416)

10. 2-Isopropylmalate hydro-lyase (IPPMIb), EC 4.2.1.33
   3-Carboxy-3-hydroxy-4-methylpentanoate <=> H2O + 2-Isopropylmaleate  (cytoplasm)
   Genes: (bll0415 or blr0495) and (blr0488 or bll0416)

11. (R)-2,3-Dihydroxy-3-methylpentanoate:NADP+ oxidoreductase (isomerizing) (KARI_23dhmp), EC 1.1.1.86
   Nicotinamide adenine dinucleotide phosphate + (R)-2,3-Dihydroxy-3-methylpentanoate <=> H+ + Nicotinamide adenine dinucleotide phosphate - reduced + (R)-3-Hydroxy-3-methyl-2-oxopentanoat  (cytoplasm)
   Genes: bll6497

12. (S)-2-Aceto-2-hydroxybutanoate:NADP+ oxidoreductase (isomerizing) (KARI), EC 1.1.1.86
   (S)-2-Aceto-2-hydroxybutanoate <=> (R)-3-Hydroxy-3-methyl-2-oxopentanoat  (cytoplasm)
   Genes: bll6497

13. (R)-citramalate synthase (MMALS), EC 2.3.1.182
   H2O + Acetyl-CoA + Pyruvate => H+ + Coenzyme A + (R)-2-Methylmalate  (cytoplasm)

14. (R)-2-Methylmalate hydro-lyase (MMALH), EC 4.2.1.35
   (R)-2-Methylmalate <=> H2O + 2-Methylmaleate  (cytoplasm)
   Genes: (bll0415 or blr0495) and (blr0488 or bll0416)

15. 3-methylmalate hydratase (CITCIb), EC 4.2.1.35, 4.2.1.33
   H2O + 2-Methylmaleate <=> D-erythro-3-Methylmalate  (cytoplasm)
   Genes: (bll0415 or blr0495) and (blr0488 or bll0416)

16. (2R,3S)-3-methylmalate:NAD+ oxidoreductase (OBUTOR), EC 1.1.1.85
   Nicotinamide adenine dinucleotide - reduced + CO2 + 2-Oxobutanoate <=> Nicotinamide adenine dinucleotide + D-erythro-3-Methylmalate  (cytoplasm)
   Genes: bll0414 or bll0504 or bll6321 or blr2741 or blr2781

17. L-threonine ammonia-lyase (2-oxobutanoate-forming) (THRD_L), EC 4.3.1.19
   L-Threonine => 2-Oxobutanoate + NH3  (cytoplasm)
   Genes: bll1413 or bll4731 or bll5902 or bll6502

18. pyruvate:2-oxobutanoate acetaldehydetransferase (decarboxylating) (ACHBS), EC 2.2.1.6
   Pyruvate + 2-Oxobutanoate => CO2 + (S)-2-Aceto-2-hydroxybutanoate  (cytoplasm)
   Genes: (bll2965 or bll6503 or bll6813 or bll7231 or blr4023) and bll6501

Genes: bll2965, bll6503, bll6813, bll7231, blr4023, bll6501, bll6497, bll0229, bll6278, bll7459, bll0415, blr0495, blr0488, bll0416, bll0378, bll3915, bll4536, bll4763, bll6092, blr2826, bll0414, bll0504, bll6321, blr2741, blr2781, bll1413, bll4731, bll5902, bll6502